AGORA2 Haemophilus parainfluenzae HK262: Purine synthesis
Organism: Haemophilus parainfluenzae HK262
12 reactions and 14 genes.
Reactions are grouped by the subsystem they have in other AGORA2 strains.

1. adenylsuccinate lyase (ADSL1r), EC 4.3.2.2
   N6-(1,2-Dicarboxyethyl)-AMP <-> AMP + Fumarate  (cytoplasm)
   Genes: WP_005697377.1 or HMPREF1118_RS08310 or WP_005697377.1 or HMPREF1118_RS08310

2. adenylosuccinate lyase (ADSL2r), EC 4.3.2.2
   (S)-2-[5-Amino-1-(5-phospho-D-ribosyl)imidazole-4-carboxamido]succinate <-> 5-Amino-1-(5-Phospho-D-ribosyl)imidazole-4-carboxamide + Fumarate  (cytoplasm)
   Genes: HMPREF1118_RS08310 or WP_005697377.1 or HMPREF1118_RS08310 or WP_005697377.1

3. Phosphoribosylaminoimidazolecarboxamide Formyltransferase (AICART), EC 2.1.2.3
   10-Formyltetrahydrofolate + 5-Amino-1-(5-Phospho-D-ribosyl)imidazole-4-carboxamide <-> 5-Formamido-1-(5-phospho-D-ribosyl)imidazole-4-carboxamide + 5,6,7,8-Tetrahydrofolate  (cytoplasm)
   Genes: 1095745.3.759_12.peg

4. IMP Cyclohydrolase (IMPC), EC 2.1.2.3, 3.5.4.10
   H2O + IMP <-> 5-Formamido-1-(5-phospho-D-ribosyl)imidazole-4-carboxamide  (cytoplasm)
   Genes: 1095745.3.759_12.peg

5. Glutamine Phosphoribosyldiphosphate Amidotransferase (GLUPRT), EC 2.4.2.14
   L-glutamine + H2O + 5-Phospho-alpha-D-ribose 1-diphosphate -> L-glutamate + Diphosphate + 5-Phospho-beta-D-ribosylamine  (cytoplasm)
   Genes: 1095745.3.445.peg

6. phosphoribosylglycinamide synthetase (PRAGS), EC 6.3.4.13
   ATP + Glycine + 5-Phospho-beta-D-ribosylamine -> ADP + N1-(5-Phospho-D-ribosyl)glycinamide + H+ + phosphate  (cytoplasm)
   Genes: 1095745.3.758.peg

7. phosphoribosylglycinamide formyltransferase, irreversible (GARFTi), EC 2.1.2.2
   10-Formyltetrahydrofolate + N1-(5-Phospho-D-ribosyl)glycinamide -> N2-Formyl-N1-(5-phospho-D-ribosyl)glycinamide + H+ + 5,6,7,8-Tetrahydrofolate  (cytoplasm)
   Genes: 1095745.3.125_3.peg or 1095745.3.845_4.peg

8. Phosphoribosylformylglycinamidine Synthase (PRFGS), EC 6.3.5.3
   ATP + N2-Formyl-N1-(5-phospho-D-ribosyl)glycinamide + L-glutamine + H2O -> ADP + 2-(Formamido)-N1-(5-phospho-D-ribosyl)acetamidine + L-glutamate + H+ + phosphate  (cytoplasm)
   Genes: 1095745.3.285_5_6.peg or 1095745.3.285_5_6.peg

9. phosphoribosylaminoimidazole synthase (PRAIS), EC 6.3.3.1
   ATP + 2-(Formamido)-N1-(5-phospho-D-ribosyl)acetamidine -> ADP + 5-amino-1-(5-phospho-D-ribosyl)imidazole + 2 H+ + phosphate  (cytoplasm)
   Genes: 1095745.3.124_8.peg

10. Phosphoribosylaminoimidazole carboxylase (AIRC4), EC 4.1.1.21
   5-amino-1-(5-phospho-D-ribosyl)imidazole + ATP + Bicarbonate -> 5-amino-1-(5-phospho-D-ribosyl)imidazole-4-carboxylate + ADP + H+ + phosphate  (cytoplasm)
   Genes: 1095745.3.394_22.peg or 1095745.3.395_9.peg

11. phosphoribosylaminoimidazolesuccinocarboxamide synthase (PRASCSi), EC 6.3.2.6
   5-amino-1-(5-phospho-D-ribosyl)imidazole-4-carboxylate + L-aspartate + ATP -> (S)-2-[5-Amino-1-(5-phospho-D-ribosyl)imidazole-4-carboxamido]succinate + ADP + H+ + phosphate  (cytoplasm)
   Genes: 1095745.3.1517_10.peg

12. GAR transformylase-T (GART), EC 2.1.2.-
   ATP + Formate + N1-(5-Phospho-D-ribosyl)glycinamide -> ADP + N2-Formyl-N1-(5-phospho-D-ribosyl)glycinamide + H+ + phosphate  (cytoplasm)
   Genes: HMPREF1118_RS05605 or WP_005697988.1